Lactobacillus rhamnosus strain 943_LRHA (Tjmoutinho/Lactobacillus): Cysteine and methionine metabolism
Organism: Lacticaseibacillus rhamnosus
9 reactions and 13 genes.
The model file names no subsystems; reactions are grouped by the subsystem or pathway that their identifiers have in BiGG, VMH, KEGG or MetaCyc, so a group may be only a fragment of its pathway.

1. Methylthioadenosine methylthioribohydrolase (rxn01021_c), EC 3.2.2.16, 3.2.2.9
   H2O + 5-Methylthioadenosine ⇌ Adenine + 5-Methylthio-D-ribose  (cytosol)
   Genes: 47715__SBML_DOTvSBML_DOT__peg_._695 and 47715__SBML_DOTvSBML_DOT__peg_._695

2. S-Adenosyl-L-homocysteine homocysteinylribohydrolase (rxn00143_c), EC 3.2.2.9
   H2O + S-Adenosyl-homocysteine ⇌ Adenine + S-Ribosylhomocysteine  (cytosol)
   Genes: 47715__SBML_DOTvSBML_DOT__peg_._695 and 47715__SBML_DOTvSBML_DOT__peg_._695

3. 5-Methyltetrahydropteroyltri-L-glutamate:L-homocysteine S-methyltransferase (rxn03052_c), EC 2.1.1.14
   Homocysteine + 5-Methyltetrahydropteroyltri-L-glutamate ⇌ L-Methionine + Tetrahydropteroyltri-L-glutamate  (cytosol)
   Genes: 47715__SBML_DOTvSBML_DOT__peg_._892

4. ATP:L-methionine S-adenosyltransferase (rxn00126_c), EC 2.5.1.6
   H2O + ATP + L-Methionine → Phosphate + PPi + S-Adenosyl-L-methionine + H+  (cytosol)
   Genes: 47715__SBML_DOTvSBML_DOT__peg_._3127

5. 2-keto-4-methylthiobutyrate transamination (rxn05108_c), EC 2.6.1.5, 2.6.1.57
   L-Glutamate + 4-methylthio 2-oxobutyrate ⇌ 2-Oxoglutarate + L-Methionine  (cytosol)
   Genes: 47715__SBML_DOTvSBML_DOT__peg_._2462

6. 3-Mercaptolactate:NAD+ oxidoreductase (rxn02228_c), EC 1.1.1.27
   NAD + 3-Mercaptolactate ⇌ NADH + H+ + Mercaptopyruvate  (cytosol)
   Genes: 47715__SBML_DOTvSBML_DOT__peg_._2357 or 47715__SBML_DOTvSBML_DOT__peg_._262 or 47715__SBML_DOTvSBML_DOT__peg_._2989 or 47715__SBML_DOTvSBML_DOT__peg_._874

7. Succinyl-CoA:L-homoserine O-succinyltransferase (rxn01304_c), EC 2.3.1.46
   Succinyl-CoA + L-Homoserine → CoA + O-Succinyl-L-homoserine  (cytosol)
   Genes: 47715__SBML_DOTvSBML_DOT__peg_._920

8. O3-acetyl-L-serine:hydrogen-sulfide 2-amino-2-carboxyethyltransferase (rxn00649_c), EC 2.5.1.47, 2.5.1.65
   H2S + O-Acetyl-L-serine → Acetate + L-Cysteine  (cytosol)
   Genes: 47715__SBML_DOTvSBML_DOT__peg_._918 or 47715__SBML_DOTvSBML_DOT__peg_._919

9. L-Cysteine hydrogen-sulfide-lyase (deaminating; pyruvate-forming) (rxn00566_c), EC 4.1.99.1, 4.4.1.1, 4.4.1.28
   H2O + L-Cysteine → NH3 + Pyruvate + H+ + H2S  (cytosol)
   Genes: 47715__SBML_DOTvSBML_DOT__peg_._915 or 47715__SBML_DOTvSBML_DOT__peg_._3110